GCA_001729785.1 (dienerlab/2026_strain_course): mycobacterial sulfolipid biosynthesis
Organism: an organism or community that the file does not name
5 reactions and 3 genes.

reaction | equation | compartment | EC | gene rule | PMID
rxn06556_c0: Dodecanoyl-[acyl-carrier-protein] hydrolase | H2O + Dodecanoyl-ACP → H+ + ACP + ddca | cytosol | 3.1.2.14 | CP017183_1_1009 or CP017183_1_1018 or CP017183_1_4046 | -
rxn08433_c0: fatty-acyl-ACP hydrolase | H2O + Decanoyl-ACP → H+ + ACP + Decanoate | cytosol | 3.1.2.14 | CP017183_1_1018 | -
rxn08434_c0: fatty-acyl-ACP hydrolase | H2O + Myristoyl-ACP → H+ + ACP + Myristic acid | cytosol | 3.1.2.14 | CP017183_1_1018 | -
rxn08438_c0: fatty-acyl-ACP hydrolase | H2O + Octanoyl-ACP → H+ + ACP + octanoate | cytosol | 3.1.2.14 | CP017183_1_1018 | -
rxn09456_c0: fatty-acyl-ACP hydrolase | H2O + Octadecanoyl-ACP → H+ + ACP + ocdca | cytosol | 3.1.2.14 | CP017183_1_1018 | -